AGORA2 Lachnospira nov ERR1203977: Lysine metabolism
Organism: Lachnospira nov ERR1203977
6 reactions and 6 genes.
Reactions are grouped by the subsystem they have in other AGORA2 strains.

- LL-2,6-Diaminoheptanedioate + 2-Oxoglutarate <=> L-glutamate + H2O + H+ + 2,3,4,5-Tetrahydrodipicolinate in the cytoplasm. L,L-diaminopimelate aminotransferase (EC 2.6.1.83), encoded by ERR1203977.contigs.RAST.CDS.1025.
- 2-Oxoglutarate + N-Succinyl-LL-2,6-diaminoheptanedioate <=> L-glutamate + N-Succinyl-2-L-amino-6-oxoheptanedioate in the cytoplasm. succinyldiaminopimelate transaminase (EC 2.6.1.17), encoded by ERR1203977.contigs.RAST.CDS.1081.
- LL-2,6-Diaminoheptanedioate <=> meso-2,6-Diaminoheptanedioate in the cytoplasm. diaminopimelate epimerase (EC 5.1.1.7), encoded by ERR1203977.contigs.RAST.CDS.558.
- meso-2,6-Diaminoheptanedioate + H+ => CO2 + L-lysine in the cytoplasm. diaminopimelate decarboxylase (EC 4.1.1.20), encoded by ERR1203977.contigs.RAST.CDS.538 or ERR1203977.contigs.RAST.CDS.1680.
- H+ + L-lysine => 1,5-Diaminopentane + CO2 in the cytoplasm. lysine decarboxylase (EC 4.1.1.18), encoded by ERR1203977.contigs.RAST.CDS.1254.
- L-2-Amino-6-oxopimelate => H2O + H+ + 2,3,4,5-Tetrahydrodipicolinate in the cytoplasm. L-2-Amino-6-oxopimelate conversion to 2,3,4,5-Tetrahydrodipicolinate (spontaneous), no gene assigned.

Genes: ERR1203977.contigs.RAST.CDS.1025, ERR1203977.contigs.RAST.CDS.538, ERR1203977.contigs.RAST.CDS.1680, ERR1203977.contigs.RAST.CDS.558, ERR1203977.contigs.RAST.CDS.1254, ERR1203977.contigs.RAST.CDS.1081